One subsystem of Listeria_monocytogenes_Finland_1988 (opencobra/cobratoolbox), a genome-scale metabolic model of Listeria monocytogenes: 19 reactions and 20 genes.

1. L-2-amino-3-oxobutanoate decarboxylation (spontaneous), EC 1.1.1.381
   H+ + L-2-amino-3-oxobutanoic acid → CO2 + ammonioacetone  (cytosol)

2. aspartate kinase, irreversible
   ATP + L-aspartate(1-) → ADP + 4-Phospho-L-aspartate  (cytosol)
   Genes: 393127.9.peg.1232 or 393127.9.peg.1443 or 393127.9.peg.2338

3. aspartate-semialdehyde dehydrogenase, EC 1.2.1.11
   NADP+ + phosphate + L-Aspartate 4-semialdehyde ⇌ H+ + NADPH + 4-Phospho-L-aspartate  (cytosol)
   Genes: 393127.4.peg.1687 and 393127.4.peg.1688

4. glycerate dehydrogenase
   H+ + NADH + 3-hydroxypyruvate ⇌ NAD+ + D-glycerate  (cytosol)
   Genes: 393127.9.peg.89

5. Glycerate dehydrogenase (NADP)
   H+ + NADPH + 3-hydroxypyruvate ⇌ NADP+ + D-glycerate  (cytosol)
   Genes: 393127.9.peg.89

6. homoserine dehydrogenase (NADH)
   NAD+ + L-homoserine ⇌ H+ + NADH + L-Aspartate 4-semialdehyde  (cytosol)
   Genes: 393127.9.peg.2516

7. homoserine dehydrogenase (NADPH), EC 1.1.1.3
   NADP+ + L-homoserine ⇌ H+ + NADPH + L-Aspartate 4-semialdehyde  (cytosol)
   Genes: 393127.9.peg.2516

8. homoserine kinase, EC 2.7.1.39
   ATP + L-homoserine → H+ + ADP + O-phosphonato-L-homoserine(2-)  (cytosol)
   Genes: 393127.9.peg.201 or 393127.9.peg.2514

9. threonine synthase, EC 4.2.3.1
   H2O + O-phosphonato-L-homoserine(2-) → phosphate + L-threonine  (cytosol)
   Genes: 393127.9.peg.2515

10. Threonine Aldolase
   L-threonine ⇌ acetaldehyde + Glycine  (cytosol)
   Genes: 393127.9.peg.326

11. glycine-cleavage complex, EC 1.4.4.2
   H+ + Glycine + Lipoylprotein → CO2 + S-Aminomethyldihydrolipoylprotein  (cytosol)
   Genes: 393127.9.peg.1355 or 393127.9.peg.1356

12. glycine cleavage complex, EC 2.1.2.10
   5,6,7,8-Tetrahydrofolate + S-Aminomethyldihydrolipoylprotein → Ammonium + Dihydrolipolprotein + 5,10-Methylenetetrahydrofolate  (cytosol)
   Genes: 393127.9.peg.2386 and 393127.9.peg.1354

13. glycine-cleavage complex, EC 1.8.1.4
   NAD+ + Dihydrolipolprotein → H+ + NADH + Lipoylprotein  (cytosol)
   Genes: (393127.9.peg.2386 and 393127.9.peg.1355 and 393127.9.peg.1356) or (393127.9.peg.2386)

14. glycine hydroxymethyltransferase, reversible, EC 2.1.2.1
   5,6,7,8-Tetrahydrofolate + L-serine ⇌ H2O + Glycine + 5,10-Methylenetetrahydrofolate  (cytosol)
   Genes: 393127.9.peg.2507

15. L-threonine deaminase, EC 4.3.1.19
   L-threonine → 2-Oxobutanoate + Ammonium  (cytosol)
   Genes: 393127.9.peg.2011

16. 3-Phospho-D-glycerateNAD+ 2-oxidoreductase
   NAD+ + 3-Phospho-D-glycerate ⇌ H+ + NADH + 3-phosphonatooxypyruvate(3-)  (cytosol)
   Genes: 393127.9.peg.2787

17. phosphoserine transaminase, EC 2.6.1.52
   L-glutamate(1-) + 3-phosphonatooxypyruvate(3-) → 2-Oxoglutarate + O-Phospho-L-serine  (cytosol)
   Genes: 393127.9.peg.2788

18. phosphoserine phosphatase (L-serine), EC 3.1.3.3
   H2O + O-Phospho-L-serine → phosphate + L-serine  (cytosol)
   Genes: 393127.9.peg.906

19. phosphoserine phosphatase (d_Serine), EC 3.1.3.3
   H2O + D-O-Phosphoserine → phosphate + D-serine  (cytosol)
   Genes: 393127.9.peg.906

Genes: 393127.4.peg.1687, 393127.4.peg.1688, 393127.9.peg.1232, 393127.9.peg.1443, 393127.9.peg.2338, 393127.9.peg.1355, 393127.9.peg.1356, 393127.9.peg.2386, 393127.9.peg.1354, 393127.9.peg.2507, 393127.9.peg.89, 393127.9.peg.2516, 393127.9.peg.201, 393127.9.peg.2514, 393127.9.peg.2787, 393127.9.peg.2788, 393127.9.peg.906, 393127.9.peg.326, 393127.9.peg.2011, 393127.9.peg.2515

Subsystem: Glycine, serine, alanine and threonine metabolism